Fructose and mannose metabolism in Enterococcus faecalis SF24413
Subsystem of AGORA2 Enterococcus faecalis SF24413, a genome-scale metabolic model of Enterococcus faecalis SF24413, version 2.01. It holds 8 reactions and 6 genes.

1. D-Fructose 1-Phosphate D-Glyceraldehyde-3-Phosphate-Lyase (FBA2), EC 4.1.2.13
   D-Fructose 1-phosphate ⇌ Dihydroxyacetone phosphate + D-Glyceraldehyde  (cytosol)
   Genes: UCC_RS08190

2. Hexokinase (D-Mannose:ATP) (HEX4), EC 2.7.1.1, 2.7.1.7
   ATP + D-Mannose → ADP + H+ + D-Mannose 6-phosphate  (cytosol)

3. Mannose-6-Phosphate Isomerase (MAN6PI), EC 5.3.1.8
   D-Mannose 6-phosphate ⇌ D-Fructose 6-phosphate  (cytosol)
   Genes: UCC_RS13940

4. mannitol-1-phosphate 5-dehydrogenase (M1PD), EC 1.1.1.17
   D-Mannitol 1-phosphate + NAD+ ⇌ D-Fructose 6-phosphate + H+ + NADH  (cytosol)
   Genes: UCC_RS04520

5. sorbitol-6-phosphate dehydrogenase (SBTPD), EC 1.1.1.140
   NAD+ + D-Sorbitol 6-phosphate ⇌ D-Fructose 6-phosphate + H+ + NADH  (cytosol)
   Genes: UCC_RS17865

6. Phosphomannomutase (PMANM), EC 5.4.2.8
   D-Mannose 1-phosphate ⇌ D-Mannose 6-phosphate  (cytosol)
   Genes: UCC_RS13300

7. xylose isomerase (XYLI2), EC 5.3.1.5
   D-glucose ⇌ D-Fructose  (cytosol)
   Genes: UCC_RS05105

8. Hexokinase (D-Fructose:ATP) (HEX7), EC 2.7.1.1, 2.7.1.4
   ATP + D-Fructose → ADP + D-Fructose 6-phosphate + H+  (cytosol)

Genes: UCC_RS08190, UCC_RS04520, UCC_RS13940, UCC_RS13300, UCC_RS17865, UCC_RS05105